beta-Alanine metabolism in Homo sapiens
Subsystem of RECON1 (escher/escher.github.io), a genome-scale metabolic model of Homo sapiens. It holds 9 reactions and 19 genes.
The model file names no subsystems; reactions are grouped by the subsystem or pathway that their identifiers have in BiGG, VMH, KEGG or MetaCyc, so a group may be only a fragment of its pathway.

1. 3-hydroxyisobutyryl-Coenzyme A hydrolase (3HPCOAHYD), EC 3.1.2.4
   3-Hydroxypropionyl-CoA + H2O → 3-Hydroxypropanoate + CoA + h(c)  (cytosol)
   Genes: HIBCH or HIBCH

2. beta-Aminopropion aldehyde:NAD+ oxidoreductase (m) (BAMPPALDOXm)
   H2O + beta-Aminopropion aldehyde + NAD+ → beta-Alanine + NADH + 2 H+  (mitochondrion)
   Genes: ALDH2 or ALDH1B1 or ALDH4A1 or ALDH4A1

3. 3-Aminopropanoate:2-oxoglutarate aminotransferase (m) (APAT2rm), EC 2.6.1.19, 2.6.1.55
   beta-Alanine + 2-Oxoglutarate ⇌ Malonate semialdehyde + L-Glutamate  (mitochondrion)
   Genes: ABAT or ABAT

4. Nalpha-(beta-alanyl)-L-histidine hydrolase IR (NBAHH_ir)
   L-Carnosine + H2O → L-Histidine + beta-Alanine  (cytosol)
   Genes: CNDP1

5. Propenoyl-CoA hydrolase (m) (PRPNCOAHYDm), EC 4.2.1.116, 4.2.1.17
   Propenoyl-CoA + H2O → 3-Hydroxypropionyl-CoA  (mitochondrion)
   Genes: ECHS1 or AUH or (HADHA and HADHB)

6. Propenoyl-CoA hydrolase (x) (PRPNCOAHYDx), EC 4.2.1.116, 4.2.1.17
   H2O + Propenoyl-CoA → 3-Hydroxypropionyl-CoA  (peroxisome)
   Genes: EHHADH

7. Spermidine:(acceptor) oxidoreductase (SPMDOX)
   O2 + H2O + Spermidine → 4-Aminobutanal + Hydrogen peroxide + 1,3-Diaminopropane  (cytosol)

8. 1,3-Diaminopropane:oxygen oxidoreductase (deaminating) (13DAMPPOX)
   O2 + H2O + 1,3-Diaminopropane → Ammonium + Hydrogen peroxide + beta-Aminopropion aldehyde  (cytosol)
   Genes: AOC1 or AOC2 or AOC2 or AOC3

9. beta-Aminopropion aldehyde:NAD+ oxidoreductase (BAMPPALDOX)
   H2O + NAD+ + beta-Aminopropion aldehyde → 2 h(c) + NADH + beta-Alanine  (cytosol)
   Genes: ALDH1A1 or ALDH9A1 or ALDH3A2 or ALDH7A1 or ALDH1A2 or ALDH1A2 or ALDH1A2

Genes: AOC1, AOC2, AOC3, HIBCH, ABAT, ALDH1A1, ALDH9A1, ALDH3A2, ALDH7A1, ALDH1A2, ALDH2, ALDH1B1, ALDH4A1, CNDP1, ECHS1, AUH, HADHA, HADHB, EHHADH